Peptidoglycan biosynthesis in Staphylococcus aureus subsp. aureus NCTC 8325
Subsystem of No description (dengxiao01/model_contorl), a genome-scale metabolic model of Staphylococcus aureus subsp. aureus NCTC 8325. It holds 3 reactions and 3 genes.
The model file names no subsystems; reactions are grouped by the subsystem or pathway that their identifiers have in BiGG, VMH, KEGG or MetaCyc, so a group may be only a fragment of its pathway.

1. mnxr109723, EC 3.6.1.27
   di-trans,octa-cis-undecaprenyl diphosphate + H2O <-> H(+) + di-trans,octa-cis-undecaprenyl phosphate + phosphate  (generic compartment 1)
   Genes: uppP;SAOUHSC_00691

2. mnxr146633, EC 6.3.2.7
   L-lysine + ATP + UDP-N-acetyl-alpha-D-muramoyl-L-alanyl-D-glutamate <-> UDP-N-acetyl-alpha-D-muramoyl-L-alanyl-gamma-D-glutamyl-L-lysine + H(+) + ADP + phosphate  (generic compartment 1)
   Genes: murE;SAOUHSC_00954

3. mnxr146661, EC 2.4.1.227
   UDP + H(+) + beta-D-GlcNAc-(1->4)-Mur2Ac(oyl-L-Ala-gamma-D-Glu-L-Lys-D-Ala-D-Ala)-di-trans,octa-cis-undecaprenyl diphosphate <-> UDP-N-acetyl-alpha-D-glucosamine + Mur2Ac(oyl-L-Ala-gamma-D-Glu-L-Lys-D-Ala-D-Ala)-di-trans,octa-cis-undecaprenyl diphosphate  (generic compartment 1)
   Genes: murG;SAOUHSC_01424